EciJR904TKs_sbml2_fluxbounds-fixed-v1 (JBEI/limitfluxtocore): Purine and Pyrimidine Biosynthesis
Organism: Escherichia coli str. K-12 substr. MG1655
23 reactions and 21 genes.
The model file names no subsystems; reactions are grouped by the subsystem or pathway that their identifiers have in BiGG, VMH, KEGG or MetaCyc, so a group may be only a fragment of its pathway.

1. adenylosuccinate lyase, EC 4.3.2.2
   S 2 5 Amino 1 5 phospho D ribosyl imidazole 4 carboxamidosuccinate ⇌ Fumarate + 5 Amino 1 5 Phospho D ribosyl imidazole 4 carboxamide  (cytosol)
   Genes: purB

2. phosphoribosylaminoimidazolecarboxamide formyltransferase, EC 2.1.2.3
   10 Formyltetrahydrofolate + 5 Amino 1 5 Phospho D ribosyl imidazole 4 carboxamide → 5 6 7 8 Tetrahydrofolate + 5 Formamido 1 5 phospho D ribosyl imidazole 4 carboxamide  (cytosol)
   Genes: purH

3. IMP cyclohydrolase, EC 2.1.2.3, 3.5.4.10
   H2O + IMP ⇌ 5 Formamido 1 5 phospho D ribosyl imidazole 4 carboxamide  (cytosol)
   Genes: purH

4. adenylsuccinate lyase, EC 4.3.2.2
   N6 1 2 Dicarboxyethyl AMP ⇌ Fumarate + AMP  (cytosol)
   Genes: purB

5. phosphoribosylaminoimidazole carboxylase mutase rxn, EC 5.4.99.18
   5 amino 1 5 phospho D ribosyl imidazole 4 carboxylate ⇌ 5 phosphoribosyl 5 carboxyaminoimidazole  (cytosol)
   Genes: purE

6. aspartate carbamoyltransferase, EC 2.1.3.2
   Carbamoyl phosphate + L Aspartate → N Carbamoyl L aspartate + Phosphate + H  (cytosol)
   Genes: pyrI and pyrB

7. dihydroorotase, EC 3.5.2.3
   H2O + S Dihydroorotate ⇌ N Carbamoyl L aspartate + H  (cytosol)
   Genes: pyrC

8. CTP synthase glutamine, EC 6.3.4.2
   H2O + UTP + ATP + L Glutamine → L Glutamate + ADP + Phosphate + CTP + 2 H  (cytosol)
   Genes: pyrG

9. dihydoorotic acid dehydrogenase quinone8
   Ubiquinone 8 + S Dihydroorotate → Ubiquinol 8 + Orotate  (cytosol)
   Genes: pyrD

10. orotate phosphoribosyltransferase, EC 2.4.2.10
   Orotate + 5 Phospho alpha D ribose 1 diphosphate → Orotidine 5 phosphate + Diphosphate  (cytosol)
   Genes: pyrE

11. orotidine 5 phosphate decarboxylase, EC 4.1.1.23
   Orotidine 5 phosphate + H → UMP + CO2  (cytosol)
   Genes: pyrF

12. dihydroorotic acid menaquinone 8
   Menaquinone 8 + S Dihydroorotate → Orotate + Menaquinol 8  (cytosol)
   Genes: pyrD

13. glutamine phosphoribosyldiphosphate amidotransferase, EC 2.4.2.14
   H2O + L Glutamine + 5 Phospho alpha D ribose 1 diphosphate → L Glutamate + 5 Phospho beta D ribosylamine + Diphosphate  (cytosol)
   Genes: purF

14. phosphoribosylglycinamide synthase, EC 6.3.4.13
   5 Phospho beta D ribosylamine + Glycine + ATP ⇌ Phosphate + ADP + H + N1 5 Phospho D ribosyl glycinamide  (cytosol)
   Genes: purD

15. phosphoribosylglycinamide formyltransferase, EC 2.1.2.2
   10 Formyltetrahydrofolate + N1 5 Phospho D ribosyl glycinamide → 5 6 7 8 Tetrahydrofolate + H + N2 Formyl N1 5 phospho D ribosyl glycinamide  (cytosol)
   Genes: purN

16. phosphoribosylformylglycinamidine synthase, EC 6.3.5.3
   H2O + N2 Formyl N1 5 phospho D ribosyl glycinamide + ATP + L Glutamine → L Glutamate + Phosphate + ADP + 2 Formamido N1 5 phospho D ribosyl acetamidine + H  (cytosol)
   Genes: purL

17. phosphoribosylaminoimidazole synthase, EC 6.3.3.1
   2 Formamido N1 5 phospho D ribosyl acetamidine + ATP → Phosphate + ADP + 5 amino 1 5 phospho D ribosyl imidazole + 2 H  (cytosol)
   Genes: purM

18. phosphoribosylaminoimidazole carboxylase, EC 6.3.4.18
   Bicarbonate + ATP + 5 amino 1 5 phospho D ribosyl imidazole → Phosphate + ADP + 5 phosphoribosyl 5 carboxyaminoimidazole + H  (cytosol)
   Genes: purK

19. GAR transformylase T, EC 2.1.2, 2.1.2.-
   Formate + ATP + N1 5 Phospho D ribosyl glycinamide → Phosphate + N2 Formyl N1 5 phospho D ribosyl glycinamide + ADP + H  (cytosol)
   Genes: purT

20. adenylosuccinate synthase, EC 6.3.4.4
   GTP + IMP + L Aspartate → N6 1 2 Dicarboxyethyl AMP + GDP + Phosphate + 2 H  (cytosol)
   Genes: purA

21. GMP reductase, EC 1.7.1.7
   GMP + Nicotinamide adenine dinucleotide phosphate reduced + 2 H → Ammonium + NADP+ + IMP  (cytosol)
   Genes: guaC

22. IMP dehydrogenase, EC 1.1.1.205
   H2O + IMP + NAD+ → Xanthosine 5 phosphate + H + Nicotinamide adenine dinucleotide reduced  (cytosol)
   Genes: guaB

23. GMP synthase, EC 6.3.5.2
   H2O + Xanthosine 5 phosphate + L Glutamine + ATP → L Glutamate + AMP + GMP + Diphosphate + 2 H  (cytosol)
   Genes: guaA

Genes: purB, purA, purH, purK, purE, pyrI, pyrB, pyrG, pyrD, pyrC, purN, purT, purF, guaC, guaA, guaB, pyrF, pyrE, purD, purM, purL